One subsystem of iYY1101 (diCenzo-Lab/011_2023_Soybean_FBA), a genome-scale metabolic model of an organism or community that the file does not name: 5 reactions and 8 genes.

1. D-Glucuronolactone:NAD+ oxidoreductase, EC 1.2.1.3
   2 H2O + NAD+ + D-Glucuronolactone => H+ + NADH + D-Glucarate  (cytoplasm)
   Genes: bll4784 or (bll6322 or bll7607 or blr2816 or blr3776 or blr5873)

2. D-Glucarate hydro-lyase, EC 4.2.1.40
   D-Glucarate => H2O + 5-Dehydro-4-deoxy-D-glucarate  (cytoplasm)
   Genes: blr5872

3. 5-Dehydro-4-deoxy-D-glucarate hydro-lyase (decarboxylating), EC 4.2.1.41
   H+ + 5-Dehydro-4-deoxy-D-glucarate => H2O + CO2 + 2,5-Dioxopentanoate  (cytoplasm)
   Genes: blr5871

4. 2,5-dioxopentanoate:NADP+ 5-oxidoreductase, EC 1.2.1.3, 1.2.1.26
   H2O + NADP+ + 2,5-Dioxopentanoate <=> 2 H+ + NADPH + 2-Oxoglutarate  (cytoplasm)

5. D-Glucuronolactone lactonohydrolase, EC 3.1.1.19
   H2O + D-Glucuronolactone <=> H+ + D-Glucuronate  (cytoplasm)

Subsystem: bja00053